Cysteine Metabolism in Pseudomonas putida KT2440
Subsystem of m9-EX_glc_e7.44-imipenem_60minContext_Model (extrevaro/e-merlin), a genome-scale metabolic model of Pseudomonas putida KT2440. It holds 7 reactions and 15 genes.
The model file names no subsystems; reactions are grouped by the subsystem or pathway that their identifiers have in BiGG, VMH, KEGG or MetaCyc, so a group may be only a fragment of its pathway.

- 3'-Phosphoadenylyl sulfate + Reduced thioredoxin => 2 H+ + Adenosine 3',5'-bisphosphate + Sulfite + Oxidized thioredoxin in the cytosol. Phosphoadenylyl-sulfate reductase (thioredoxin) (EC 1.8.4.8), encoded by (PP_0510 and PP_2328) or (PP_2328 and PP_5069) or (PP_2328 and PP_5215).
- H2O + Adenosine 3',5'-bisphosphate => AMP C10H12N5O7P + Phosphate in the cytosol. 3',5'-bisphosphate nucleotidase (EC 3.1.3.7, 3.1.3.97), encoded by PP_0261.
- 5 H+ + 3 Nicotinamide adenine dinucleotide phosphate - reduced + Sulfite => 3 H2O + Hydrogen sulfide + 3 Nicotinamide adenine dinucleotide phosphate in the cytosol. Sulfite reductase (NADPH2) (EC 1.8.1.2), encoded by PP_0860 and PP_2371.
- O-Acetyl-L-serine + Hydrogen sulfide => Acetate + L-Cysteine + H+ in the cytosol. Cysteine synthase (EC 2.5.1.47, 2.5.1.65), encoded by PP_1654 or PP_4571.
- Glutaredoxin (reduced) + 3'-Phosphoadenylyl sulfate => 2 H+ + Glutaredoxin (oxidized) + Adenosine 3',5'-bisphosphate + Sulfite in the cytosol. Phosphoadenylyl-sulfate reductase (glutaredoxin) (EC 1.8.4.8), encoded by (PP_2328 and PP_2958) or (PP_2328 and PP_5054).
- Acetyl-CoA + L-Serine <=> O-Acetyl-L-serine + Coenzyme A in the cytosol. Serine O-acetyltransferase (EC 2.3.1.30), encoded by PP_0228 or PP_0840.
- Acetyl-CoA + L-Serine => O-Acetyl-L-serine + Coenzyme A in the cytosol. Serine O-acetyltransferase (EC 2.3.1.30), encoded by PP_0228 or PP_0840 or PP_1110 or PP_3136.